# Microbial metabolism in diverse environments - Paraburkholderia sp. PGU19
KEGG pathway papg01120
Organism: Paraburkholderia sp. PGU19 (Prokaryotes > Bacteria > Betaproteobacteria > Burkholderiales)
The steps and any description are KEGG's general ones. This genome's genes are matched to them by orthology.
Only part of this genome's gene assignments is listed here.
Class: Pathway map

Dissimilatory nitrate reduction, nitrate => ammonia (module M00530, complete in this genome)
Step 1: Nitrate => Nitrite. Nitrite + Acceptor + H2O <=> Nitrate + Reduced acceptor (R00798, EC 1.7.99.-). Catalysed by nitrate reductase gamma subunit: narI (PPGU19_088010); nitrate reductase (cytochrome): napA (PPGU19_014920). Alternatively: Nitrate + Hydroquinone <=> Nitrite + Quinone + H2O (R09497, EC 1.7.5.1). Catalysed by nitrate reductase gamma subunit: narI. Alternatively: 2 Ferrocytochrome + Nitrate <=> 2 Ferricytochrome + Nitrite + H2O (R03071, EC 1.9.6.1). Catalysed by nitrate reductase (cytochrome): napA.
Step 2: Nitrite <=> Ammonia. Reaction R00787 or R05712.

Benzoate degradation, benzoate => catechol / methylbenzoate => methylcatechol (module M00551, partly present)
Step 1: Benzoate <=> (1R,6S)-1,6-Dihydroxycyclohexa-2,4-diene-1-carboxylate. Benzoate + NADH + H+ + Oxygen <=> (1R,6S)-1,6-Dihydroxycyclohexa-2,4-diene-1-carboxylate + NAD+ (R05621, EC 1.14.12.10). Catalysed by benzoate/toluate 1,2-dioxygenase subunit alpha: benA (PPGU19_042920); benzoate/toluate 1,2-dioxygenase subunit beta: benB (PPGU19_042930).
Step 2: (1R,6S)-1,6-Dihydroxycyclohexa-2,4-diene-1-carboxylate <=> Catechol. (1R,6S)-1,6-Dihydroxycyclohexa-2,4-diene-1-carboxylate + NAD+ <=> Catechol + NADH + CO2 + H+ (R00813, EC 1.3.1.25). Catalysed by dihydroxycyclohexadiene carboxylate dehydrogenase: benD (PPGU19_042950).
Step 3: New starting compound: Toluate <=> cis-1,2-Dihydroxy-4-methylcyclohexa-3,5-diene-1-carboxylate. Toluate + Oxygen + NADH + H+ <=> cis-1,2-Dihydroxy-4-methylcyclohexa-3,5-diene-1-carboxylate + NAD+ (R05290, EC 1.14.12.-). Catalysed by benzoate/toluate 1,2-dioxygenase subunit alpha: benA; benzoate/toluate 1,2-dioxygenase subunit beta: benB.
Step 4: cis-1,2-Dihydroxy-4-methylcyclohexa-3,5-diene-1-carboxylate <=> 4-Methylcatechol. cis-1,2-Dihydroxy-4-methylcyclohexa-3,5-diene-1-carboxylate + NAD+ <=> 4-Methylcatechol + CO2 + NADH + H+ (R05292, EC 1.3.1.67). Catalysed by dihydroxycyclohexadiene carboxylate dehydrogenase: benD.
Step 5: New starting compound: o-Toluate <=> 1,2-Dihydroxy-6-methylcyclohexa-3,5-dienecarboxylate. o-Toluate + Oxygen + NADH + H+ <=> 1,2-Dihydroxy-6-methylcyclohexa-3,5-dienecarboxylate + NAD+ (R05428, EC 1.14.12.-). Catalysed by benzoate/toluate 1,2-dioxygenase subunit alpha: benA; benzoate/toluate 1,2-dioxygenase subunit beta: benB.
Step 6: 1,2-Dihydroxy-6-methylcyclohexa-3,5-dienecarboxylate <=> 2,3-Dihydroxytoluene. 1,2-Dihydroxy-6-methylcyclohexa-3,5-dienecarboxylate + NAD+ <=> 2,3-Dihydroxytoluene + NADH + CO2 + H+ (R05314, EC 1.3.1.68). Catalysed by dihydroxycyclohexadiene carboxylate dehydrogenase: benD.
Step 7: New starting compound: m-Methylbenzoate <=> 1,6-Dihydroxy-5-methylcyclohexa-2,4-dienecarboxylate. m-Methylbenzoate + NADH + Oxygen + H+ <=> 1,6-Dihydroxy-5-methylcyclohexa-2,4-dienecarboxylate + NAD+ (R05665, EC 1.14.12.-). Catalysed by benzoate/toluate 1,2-dioxygenase subunit alpha: benA; benzoate/toluate 1,2-dioxygenase subunit beta: benB.
Step 8: 1,6-Dihydroxy-5-methylcyclohexa-2,4-dienecarboxylate <=> 2,3-Dihydroxytoluene. 1,6-Dihydroxy-5-methylcyclohexa-2,4-dienecarboxylate + NAD+ <=> 2,3-Dihydroxytoluene + CO2 + NADH + H+ (R05309, EC 1.3.1.-). Catalysed by dihydroxycyclohexadiene carboxylate dehydrogenase: benD.

Entner-Doudoroff pathway, glucose-6P => glyceraldehyde-3P + pyruvate (module M00008, partly present)
Step 1: beta-D-Glucose 6-phosphate <=> D-Glucono-1,5-lactone 6-phosphate. beta-D-Glucose 6-phosphate + NADP+ <=> D-Glucono-1,5-lactone 6-phosphate + NADPH + H+ (R02736, EC 1.1.1.363, 1.1.1.49). Catalysed by glucose-6-phosphate 1-dehydrogenase: zwf_1 (PPGU19_007650).
Step 2: D-Glucono-1,5-lactone 6-phosphate <=> 6-Phospho-D-gluconate. Reaction R02035.
Step 3: 6-Phospho-D-gluconate <=> 2-Dehydro-3-deoxy-6-phospho-D-gluconate. 6-Phospho-D-gluconate <=> 2-Dehydro-3-deoxy-6-phospho-D-gluconate + H2O (R02036, EC 4.2.1.12). Catalysed by phosphogluconate dehydratase: edd (PPGU19_029540).
Step 4: 2-Dehydro-3-deoxy-6-phospho-D-gluconate <=> D-Glyceraldehyde 3-phosphate + Pyruvate (R05605, EC 4.1.2.14). Catalysed by 2-dehydro-3-deoxyphosphogluconate aldolase / (4S)-4-hydroxy-2-oxoglutarate aldolase: eda (PPGU19_029530).

Semi-phosphorylative Entner-Doudoroff pathway, gluconate => glycerate-3P (module M00308, partly present)
Step 1: D-Gluconic acid <=> 2-Dehydro-3-deoxy-D-gluconate. Reaction R01538.
Step 2: 2-Dehydro-3-deoxy-D-gluconate <=> 2-Dehydro-3-deoxy-6-phospho-D-gluconate. Reaction R01541.
Step 3: 2-Dehydro-3-deoxy-6-phospho-D-gluconate <=> D-Glyceraldehyde 3-phosphate + Pyruvate. Reaction R05605 (eda), as in step 4 of module M00008.
Step 4: D-Glyceraldehyde 3-phosphate <=> 3-Phospho-D-glyceroyl phosphate. D-Glyceraldehyde 3-phosphate + Orthophosphate + NAD+ <=> 3-Phospho-D-glyceroyl phosphate + NADH + H+ (R01061, EC 1.2.1.12). Catalysed by glyceraldehyde 3-phosphate dehydrogenase (phosphorylating): gap (PPGU19_029700).
Step 5: 3-Phospho-D-glyceroyl phosphate <=> 3-Phospho-D-glycerate. ATP + 3-Phospho-D-glycerate <=> ADP + 3-Phospho-D-glyceroyl phosphate (R01512, EC 2.7.2.3). Catalysed by phosphoglycerate kinase: pgk (PPGU19_005850).

Catechol ortho-cleavage, catechol => 3-oxoadipate (module M00568, partly present)
Step 1: Catechol <=> cis,cis-Muconate. Catechol + Oxygen <=> cis,cis-Muconate (R00817, EC 1.13.11.1). Catalysed by catechol 1,2-dioxygenase: catA (PPGU19_055380).
Step 2: cis,cis-Muconate <=> (S)-5-Oxo-2,5-dihydrofuran-2-acetate. Reaction R06989.
Step 3: (S)-5-Oxo-2,5-dihydrofuran-2-acetate <=> 2-Oxo-2,3-dihydrofuran-5-acetate. Reaction R06990.
Step 4: 2-Oxo-2,3-dihydrofuran-5-acetate <=> 3-Oxoadipate. 2-Oxo-2,3-dihydrofuran-5-acetate + H2O <=> 3-Oxoadipate (R02991, EC 3.1.1.24). Catalysed by 3-oxoadipate enol-lactonase: PPGU19_051090.

Dimethylsulfoniopropionate (DMSP) degradation, demethylation pathway, DMSP => methanethiol (module M00990, partly present)
Step 1: S,S-Dimethyl-beta-propiothetin <=> 3-(Methylthio)propanoate. Reaction R10333.
Step 2: 3-(Methylthio)propanoate <=> 3-(Methylthio)propanoyl-CoA. ATP + 3-(Methylthio)propanoate + CoA <=> AMP + Diphosphate + 3-(Methylthio)propanoyl-CoA (R10820, EC 6.2.1.44). Catalysed by 3-(methylthio)propionyl---CoA ligase: PPGU19_018070.
Step 3: 3-(Methylthio)propanoyl-CoA <=> 3-(Methylthio)acryloyl-CoA. 3-(Methylthio)propanoyl-CoA + Acceptor <=> 3-(Methylthio)acryloyl-CoA + Reduced acceptor (R11130, EC 1.3.99.41). Catalysed by 3-(methylsulfanyl)propanoyl-CoA dehydrogenase: PPGU19_004020.
Step 4: 3-(Methylthio)acryloyl-CoA <=> Methanethiol + Acetaldehyde. Reaction R10936.

Further reactions
Acetyl-CoA <=> Malonyl-CoA. ATP + Acetyl-CoA + HCO3- <=> ADP + Orthophosphate + Malonyl-CoA (R00742, EC 6.4.1.2). Catalysed by acetyl-CoA carboxylase, biotin carboxylase subunit: accC (PPGU19_030010); acetyl-CoA carboxylase carboxyl transferase subunit beta: accD (PPGU19_056210).
Succinate <=> Fumarate. Quinone + Succinate <=> Hydroquinone + Fumarate (R02164, EC 1.3.5.1). Catalysed by succinate dehydrogenase iron-sulfur subunit: sdhB-1_1 (PPGU19_056060), sdhB-1_2 (PPGU19_076480).
Fumarate <=> (S)-Malate. (S)-Malate <=> Fumarate + H2O (R01082, EC 4.2.1.2). Catalysed by fumarate hydratase, class II: fumC (PPGU19_009530).
4-Hydroxy-2-oxopentanoate <=> Pyruvate + Acetaldehyde. Acetaldehyde + Pyruvate <=> 4-Hydroxy-2-oxopentanoate (R00750, EC 4.1.3.39). Catalysed by 4-hydroxy 2-oxovalerate aldolase: mhpE (PPGU19_096650).
Acetaldehyde <=> Acetyl-CoA. Acetaldehyde + CoA + NAD+ <=> Acetyl-CoA + NADH + H+ (R00228, EC 1.2.1.10). Catalysed by acetaldehyde dehydrogenase: mhpF (PPGU19_096640).
Phosphoenolpyruvate <=> Oxaloacetate. Orthophosphate + Oxaloacetate <=> H2O + Phosphoenolpyruvate + CO2 (R00345, EC 4.1.1.31). Catalysed by phosphoenolpyruvate carboxylase: ppc (PPGU19_024280).
Succinate <=> Succinyl-CoA. ATP + Succinate + CoA <=> ADP + Orthophosphate + Succinyl-CoA (R00405, EC 6.2.1.5). Catalysed by succinyl-CoA synthetase beta subunit: sucC_1 (PPGU19_005690).
2-Oxoglutarate <=> Isocitrate. Isocitrate + NADP+ <=> 2-Oxoglutarate + CO2 + NADPH + H+ (R00267, EC 1.1.1.42). Catalysed by isocitrate dehydrogenase: icd (PPGU19_006990), icd2 (PPGU19_041770).
Isocitrate <=> cis-Aconitate. Isocitrate <=> cis-Aconitate + H2O (R01900, EC 4.2.1.3). Catalysed by aconitate hydratase 2 / 2-methylisocitrate dehydratase: acnB (PPGU19_073300).
cis-Aconitate <=> Citrate. Citrate <=> cis-Aconitate + H2O (R01325, EC 4.2.1.3). Catalysed by aconitate hydratase 2 / 2-methylisocitrate dehydratase: acnB.
Oxaloacetate + Acetyl-CoA <=> Citrate. Citrate + CoA <=> Acetyl-CoA + H2O + Oxaloacetate (R00351, EC 2.3.3.5). Catalysed by 2-methylcitrate synthase: prpC_1 (PPGU19_055980), prpC_2 (PPGU19_068830).
Isocitrate <=> Oxalosuccinate. Isocitrate + NADP+ <=> Oxalosuccinate + NADPH + H+ (R01899, EC 1.1.1.42). Catalysed by isocitrate dehydrogenase: icd, icd2.
Oxalosuccinate <=> 2-Oxoglutarate. Oxalosuccinate <=> 2-Oxoglutarate + CO2 (R00268, EC 1.1.1.42). Catalysed by isocitrate dehydrogenase: icd, icd2.
2-Oxoglutarate <=> L-Glutamate. L-Glutamate + NADP+ + H2O <=> 2-Oxoglutarate + Ammonia + NADPH + H+ (R00248, EC 1.4.1.13). Catalysed by glutamate synthase (NADPH) large chain: gltB (PPGU19_031680).
D-Glyceraldehyde 3-phosphate <=> Glycerone phosphate (R01015, EC 5.3.1.1). Catalysed by triosephosphate isomerase (TIM): tpiA (PPGU19_022780).
D-Ribose 5-phosphate <=> D-Ribulose 5-phosphate (R01056, EC 5.3.1.6). Catalysed by ribose 5-phosphate isomerase A: rpiA (PPGU19_020030).
Glutaryl-CoA <=> Crotonoyl-CoA. Glutaryl-CoA + Electron-transferring flavoprotein <=> Crotonoyl-CoA + Reduced electron-transferring flavoprotein + CO2 (R02488, EC 1.3.8.6). Catalysed by glutaryl-CoA dehydrogenase: gcdH_1 (PPGU19_027890), gcdH_2 (PPGU19_062860).
L-Serine <=> Hydroxypyruvate. L-Serine + Glyoxylate <=> Hydroxypyruvate + Glycine (R00588, EC 2.6.1.45). Catalysed by alanine-glyoxylate transaminase / serine-glyoxylate transaminase / serine-pyruvate transaminase: PPGU19_052810.
Hydroxypyruvate <=> D-Glycerate. D-Glycerate + NAD+ <=> Hydroxypyruvate + NADH + H+ (R01388, EC 1.1.1.81). Catalysed by glyoxylate/hydroxypyruvate/2-ketogluconate reductase: tkrA_1 (PPGU19_016060).
beta-D-Glucose 6-phosphate <=> D-Glucono-1,5-lactone 6-phosphate. beta-D-Glucose 6-phosphate + NAD+ <=> D-Glucono-1,5-lactone 6-phosphate + NADH + H+ (R10907, EC 1.1.1.363). Catalysed by glucose-6-phosphate 1-dehydrogenase: zwf_1.
trans-2,3-Dihydroxycinnamate <=> 2-Hydroxy-6-ketononatrienedioate. trans-2,3-Dihydroxycinnamate + Oxygen <=> 2-Hydroxy-6-ketononatrienedioate (R06788, EC 1.13.11.16). Catalysed by 2,3-dihydroxyphenylpropionate 1,2-dioxygenase: mhpB (PPGU19_096620).
Phenylacetic acid <=> Phenylacetyl-CoA. ATP + Phenylacetic acid + CoA <=> AMP + Diphosphate + Phenylacetyl-CoA (R02539, EC 6.2.1.30). Catalysed by phenylacetate-CoA ligase: paaA_1 (PPGU19_030660).
Phenylacetyl-CoA <=> 2-(1,2-Epoxy-1,2-dihydrophenyl)acetyl-CoA. Phenylacetyl-CoA + Oxygen + NADPH + H+ <=> 2-(1,2-Epoxy-1,2-dihydrophenyl)acetyl-CoA + H2O + NADP+ (R09838, EC 1.14.13.149). Catalysed by ring-1,2-phenylacetyl-CoA epoxidase subunit PaaD: paaD (PPGU19_032380).
3-Oxoadipyl-CoA <=> Succinyl-CoA. Succinyl-CoA + Acetyl-CoA <=> CoA + 3-Oxoadipyl-CoA (R00829, EC 2.3.1.174). Catalysed by 3-oxoadipyl-CoA thiolase: paaJ (PPGU19_030630), pcaF_1 (PPGU19_035230), pcaF_2 (PPGU19_087560).
Formylmethanofuran <=> 5-Formyl-5,6,7,8-tetrahydromethanopterin. Formylmethanofuran + 5,6,7,8-Tetrahydromethanopterin <=> Methanofuran + 5-Formyl-5,6,7,8-tetrahydromethanopterin (R03390, EC 2.3.1.101). Catalysed by formylmethanofuran--tetrahydromethanopterin N-formyltransferase: ffsA_1 (PPGU19_065110), ffsA_2 (PPGU19_083630).
10-Formyltetrahydrofolate <=> 5,10-Methenyltetrahydrofolate. 5,10-Methenyltetrahydrofolate + H2O <=> 10-Formyltetrahydrofolate + H+ (R01655, EC 3.5.4.9). Catalysed by methylenetetrahydrofolate dehydrogenase (NADP+) / methenyltetrahydrofolate cyclohydrolase: folD (PPGU19_013090).
5,10-Methenyltetrahydrofolate <=> 5,10-Methylenetetrahydrofolate. 5,10-Methylenetetrahydrofolate + NADP+ <=> 5,10-Methenyltetrahydrofolate + NADPH (R01220, EC 1.5.1.5). Catalysed by methylenetetrahydrofolate dehydrogenase (NADP+) / methenyltetrahydrofolate cyclohydrolase: folD.
Maleic acid <=> Fumarate (R01087, EC 5.2.1.1). Catalysed by maleate isomerase: PPGU19_097760.
D-Galactonate <=> 2-Dehydro-3-deoxy-D-galactonate. D-Galactonate <=> 2-Dehydro-3-deoxy-D-galactonate + H2O (R03033, EC 4.2.1.6). Catalysed by galactonate dehydratase: dgoA (PPGU19_004520).
L-Aspartate <=> 4-Phospho-L-aspartate. ATP + L-Aspartate <=> ADP + 4-Phospho-L-aspartate (R00480, EC 2.7.2.4). Catalysed by aspartate kinase: ask (PPGU19_014040).
4-Phospho-L-aspartate <=> L-Aspartate 4-semialdehyde. L-Aspartate 4-semialdehyde + Orthophosphate + NADP+ <=> 4-Phospho-L-aspartate + NADPH + H+ (R02291, EC 1.2.1.11). Catalysed by aspartate-semialdehyde dehydrogenase: asd (PPGU19_056140).
3-Oxopropanoate <=> Acetyl-CoA. 3-Oxopropanoate + CoA + NAD+ <=> Acetyl-CoA + CO2 + NADH + H+ (R00705, EC 1.2.1.18, 1.2.1.27). Catalysed by malonate-semialdehyde dehydrogenase (acetylating) / methylmalonate-semialdehyde dehydrogenase: mmsA-1_1 (PPGU19_034460), mmsA_1 (PPGU19_046070).
3-Oxopropanoate <=> Acetyl-CoA. 3-Oxopropanoate + CoA + NADP+ <=> Acetyl-CoA + CO2 + NADPH + H+ (R00706, EC 1.2.1.18). Catalysed by malonate-semialdehyde dehydrogenase (acetylating) / methylmalonate-semialdehyde dehydrogenase: mmsA-1_1, mmsA_1.
Sulfate <=> Adenylyl sulfate. ATP + Sulfate <=> Diphosphate + Adenylyl sulfate (R00529, EC 2.7.7.4). Catalysed by sulfate adenylyltransferase subunit 2: cysD-1 (PPGU19_024860).
Sulfite <=> Hydrogen sulfide. Hydrogen sulfide + 3 NADP+ + 3 H2O <=> Sulfite + 3 NADPH + 3 H+ (R00858, EC 1.8.1.2). Catalysed by sulfite reductase (NADPH) hemoprotein beta-component: cysI (PPGU19_024890).
2-Methylcitrate <=> 2-Methyl-trans-aconitate. 2-Methylcitrate <=> 2-Methyl-trans-aconitate + H2O (R11263, EC 4.2.1.117). Catalysed by 2-methylcitrate dehydratase (2-methyl-trans-aconitate forming): acnM (PPGU19_068840).
(Z)-But-2-ene-1,2,3-tricarboxylate <=> (2S,3R)-3-Hydroxybutane-1,2,3-tricarboxylate. (2S,3R)-3-Hydroxybutane-1,2,3-tricarboxylate <=> (Z)-But-2-ene-1,2,3-tricarboxylate + H2O (R04425, EC 4.2.1.99). Catalysed by aconitate hydratase 2 / 2-methylisocitrate dehydratase: acnB.
Glycolaldehyde <=> Glycolate. Glycolaldehyde + NAD+ + H2O <=> Glycolate + NADH + H+ (R01333, EC 1.2.1.21). Catalysed by lactaldehyde dehydrogenase / glycolaldehyde dehydrogenase: PPGU19_057610.
Glycolate <=> Glyoxylate. Glycolate + NADP+ <=> Glyoxylate + NADPH + H+ (R00465, EC 1.1.1.79). Catalysed by glyoxylate/hydroxypyruvate/2-ketogluconate reductase: tkrA_1.
Pyruvate <=> Phosphoenolpyruvate. ATP + Pyruvate <=> ADP + Phosphoenolpyruvate (R00200, EC 2.7.1.40). Catalysed by pyruvate kinase: pyk (PPGU19_005860).
Phosphoenolpyruvate <=> 3-Phosphonopyruvate (R00661, EC 5.4.2.9). Catalysed by phosphoenolpyruvate phosphomutase: pepM (PPGU19_058730).
4-Methylcatechol <=> 3-Methyl-cis,cis-hexadienedioate. 4-Methylcatechol + Oxygen <=> 3-Methyl-cis,cis-hexadienedioate (R05299, EC 1.13.11.1). Catalysed by catechol 1,2-dioxygenase: catA.
Adipyl-CoA <=> 5-Carboxy-2-pentenoyl-CoA. Adipyl-CoA + FAD <=> 5-Carboxy-2-pentenoyl-CoA + FADH2 (R06943, EC 1.3.99.-). Catalysed by acyl-CoA dehydrogenase: PPGU19_047600.
L-Glutamate <=> L-Glutamine. 2 L-Glutamate + NADP+ <=> L-Glutamine + 2-Oxoglutarate + NADPH + H+ (R00114, EC 1.4.1.13). Catalysed by glutamate synthase (NADPH) large chain: gltB.
2-Oxoglutarate <=> Succinyl-CoA. 2-Oxoglutarate + CoA + NAD+ <=> Succinyl-CoA + CO2 + NADH + H+ (R08549, EC 1.2.1.105). Catalysed by 2-oxoglutarate dehydrogenase E1 component: sucA_1 (PPGU19_020360); 2-oxoglutarate dehydrogenase E2 component (dihydrolipoamide succinyltransferase): sucB (PPGU19_020350).
4-Aminobutanoate <=> Succinate semialdehyde. 4-Aminobutanoate + 2-Oxoglutarate <=> Succinate semialdehyde + L-Glutamate (R01648, EC 2.6.1.19). Catalysed by 4-aminobutyrate aminotransferase: gabT (PPGU19_035360).
L-Glutamate <=> L-Glutamyl-tRNA(Glu). tRNA(Glu) + L-Glutamate + ATP <=> L-Glutamyl-tRNA(Glu) + Diphosphate + AMP (R05578, EC 6.1.1.17). Catalysed by glutamyl-tRNA synthetase: gltX (PPGU19_014150).
L-Glutamyl-tRNA(Glu) <=> (S)-4-Amino-5-oxopentanoate. L-Glutamyl-tRNA(Glu) + NADPH + H+ <=> (S)-4-Amino-5-oxopentanoate + tRNA(Glu) + NADP+ (R04109, EC 1.2.1.70). Catalysed by glutamyl-tRNA reductase: hemA (PPGU19_030950).
5-Aminolevulinate <=> Porphobilinogen. 2 5-Aminolevulinate <=> Porphobilinogen + 2 H2O (R00036, EC 4.2.1.24). Catalysed by porphobilinogen synthase: hemB (PPGU19_031890).
Porphobilinogen <=> Hydroxymethylbilane. 4 Porphobilinogen + H2O <=> Hydroxymethylbilane + 4 Ammonia (R00084, EC 2.5.1.61). Catalysed by hydroxymethylbilane synthase: hemC_1 (PPGU19_024260), hemC_2 (PPGU19_070420).
Isocitrate <=> Glyoxylate. Isocitrate <=> Succinate + Glyoxylate (R00479, EC 4.1.3.1). Catalysed by isocitrate/methylisocitrate lyase: aceA (PPGU19_014250).
D-Ribose 5-phosphate <=> 5-Phospho-alpha-D-ribose 1-diphosphate. ATP + D-Ribose 5-phosphate <=> AMP + 5-Phospho-alpha-D-ribose 1-diphosphate (R01049, EC 2.7.6.1). Catalysed by ribose-phosphate pyrophosphokinase: prs (PPGU19_003290).
2-Phospho-D-glycerate <=> 3-Phospho-D-glycerate (R01518, EC 5.4.2.11). Catalysed by 2,3-bisphosphoglycerate-dependent phosphoglycerate mutase: gpmA (PPGU19_002800).
Toluate <=> cis-1,2-Dihydroxy-4-methylcyclohexa-3,5-diene-1-carboxylate. Toluate + Oxygen + NADPH + H+ <=> cis-1,2-Dihydroxy-4-methylcyclohexa-3,5-diene-1-carboxylate + NADP+ (R05291, EC 1.14.12.-). Catalysed by benzoate/toluate 1,2-dioxygenase subunit alpha: benA; benzoate/toluate 1,2-dioxygenase subunit beta: benB.
cis-1,2-Dihydroxy-4-methylcyclohexa-3,5-diene-1-carboxylate <=> 4-Methylcatechol. cis-1,2-Dihydroxy-4-methylcyclohexa-3,5-diene-1-carboxylate + NADP+ <=> 4-Methylcatechol + CO2 + NADPH + H+ (R05293, EC 1.3.1.67). Catalysed by dihydroxycyclohexadiene carboxylate dehydrogenase: benD.
4-Hydroxybenzoate <=> Phenol. 4-Hydroxybenzoate <=> Phenol + CO2 (R01238, EC 4.1.1.61). Catalysed by flavin prenyltransferase: ubiX_1 (PPGU19_030990).
3,4-Dihydroxybenzoate <=> 3-Carboxy-cis,cis-muconate. 3,4-Dihydroxybenzoate + Oxygen <=> 3-Carboxy-cis,cis-muconate (R01631, EC 1.13.11.3). Catalysed by protocatechuate 3,4-dioxygenase, beta subunit: pcaH (PPGU19_057300).
4-Hydroxybenzoate <=> 3,4-Dihydroxybenzoate. 4-Hydroxybenzoate + Oxygen + NADPH + H+ <=> 3,4-Dihydroxybenzoate + NADP+ + H2O (R01298, EC 1.14.13.2). Catalysed by p-hydroxybenzoate 3-monooxygenase: pobA_2 (PPGU19_055530).
Benzoate <=> (1R,6S)-1,6-Dihydroxycyclohexa-2,4-diene-1-carboxylate. Benzoate + NADPH + H+ + Oxygen <=> (1R,6S)-1,6-Dihydroxycyclohexa-2,4-diene-1-carboxylate + NADP+ (R05622, EC 1.14.12.10). Catalysed by benzoate/toluate 1,2-dioxygenase subunit alpha: benA; benzoate/toluate 1,2-dioxygenase subunit beta: benB.
Formaldehyde <=> Formate. Formaldehyde + NAD+ + H2O <=> Formate + NADH + H+ (R00604, EC 1.2.1.46). Catalysed by glutathione-independent formaldehyde dehydrogenase: fdhA_1 (PPGU19_039320), fdhA_2 (PPGU19_096200).
D-Gluconic acid <=> 2-Keto-D-gluconic acid. D-Gluconic acid + NADP+ <=> 2-Keto-D-gluconic acid + NADPH + H+ (R01739, EC 1.1.1.215). Catalysed by glyoxylate/hydroxypyruvate/2-ketogluconate reductase: tkrA_1.
Allantoate <=> (S)-Ureidoglycolate + Urea. Allantoate + H2O <=> (S)-Ureidoglycolate + Urea (R02422, EC 3.5.3.4). Catalysed by allantoicase: alc1 (PPGU19_015550), alc2 (PPGU19_029670).
Urea <=> HCO3- + Ammonia. Urea + 2 H2O <=> HCO3- + 2 Ammonia (R13420, EC 3.5.1.5). Catalysed by urease subunit alpha: ureC (PPGU19_025150); urease subunit beta: ureB (PPGU19_025140); urease subunit gamma: ureA (PPGU19_025130).
(S)-Allantoin <=> (R)(-)-Allantoin (R03925, EC 5.1.99.3). Catalysed by allantoin racemase: PPGU19_072750.
Acrylamide <=> Acrylonitrile. Acrylamide <=> Acrylonitrile + H2O (R05379, EC 4.2.1.84). Catalysed by nitrile hydratase subunit beta: nthB (PPGU19_046190).
3-Oxoadipate <=> 3-Oxoadipyl-CoA. Succinyl-CoA + 3-Oxoadipate <=> Succinate + 3-Oxoadipyl-CoA (R02990, EC 2.8.3.6). Catalysed by 3-oxoadipate CoA-transferase, alpha subunit: pcaI (PPGU19_051120).
UDP-glucose <=> UDP-glucuronate. UDP-glucose + H2O + 2 NAD+ <=> UDP-glucuronate + 2 NADH + 2 H+ (R00286, EC 1.1.1.22). Catalysed by UDPglucose 6-dehydrogenase: udg_1 (PPGU19_009030), udg2 (PPGU19_017740), udg_2 (PPGU19_039690).
Ethanol <=> Acetaldehyde. Ethanol + NADP+ <=> Acetaldehyde + NADPH + H+ (R00746, EC 1.1.1.2). Catalysed by alcohol dehydrogenase (NADP+): adhC (PPGU19_039100).
D-Glucono-1,5-lactone <=> D-Gluconic acid. D-Glucono-1,5-lactone + H2O <=> D-Gluconic acid (R01519, EC 3.1.1.17). Catalysed by gluconolactonase: PPGU19_051270.
D-Glucose 1-phosphate <=> alpha-D-Glucose 6-phosphate (R00959, EC 5.4.2.2). Catalysed by phosphomannomutase / phosphoglucomutase: pgm (PPGU19_025530).
Butanal <=> Butanoyl-CoA. Butanal + CoA + NAD+ <=> Butanoyl-CoA + NADH + H+ (R01172, EC 1.2.1.10). Catalysed by acetaldehyde dehydrogenase: mhpF.
myo-Inositol <=> 2,4,6/3,5-Pentahydroxycyclohexanone. myo-Inositol + NAD+ <=> 2,4,6/3,5-Pentahydroxycyclohexanone + NADH + H+ (R01183, EC 1.1.1.18). Catalysed by myo-inositol 2-dehydrogenase / D-chiro-inositol 1-dehydrogenase: PPGU19_011000.
Benzoyl phosphate <=> Benzoate. Benzoyl phosphate + H2O <=> Benzoate + Orthophosphate (R01421, EC 3.6.1.7). Catalysed by acylphosphatase: acyP_1 (PPGU19_054220).
L-Homoserine <=> O-Phospho-L-homoserine. ATP + L-Homoserine <=> ADP + O-Phospho-L-homoserine (R01771, EC 2.7.1.39). Catalysed by homoserine kinase type II: thrB (PPGU19_056590).
L-Threonine <=> Glycine. L-Threonine <=> Glycine + Acetaldehyde (R00751, EC 4.1.2.48). Catalysed by threonine aldolase: ltaE_1 (PPGU19_010850), ltaE_2 (PPGU19_059430).
(S)-Lactaldehyde <=> (S)-Lactate. (S)-Lactaldehyde + NAD+ + H2O <=> (S)-Lactate + NADH + H+ (R01446, EC 1.2.1.22). Catalysed by lactaldehyde dehydrogenase / glycolaldehyde dehydrogenase: PPGU19_057610.
L-Rhamnonate <=> 2-Dehydro-3-deoxy-L-rhamnonate. L-Rhamnonate <=> 2-Dehydro-3-deoxy-L-rhamnonate + H2O (R03774, EC 4.2.1.90). Catalysed by L-rhamnonate dehydratase: rhmD (PPGU19_036650).
2-Dehydro-3-deoxy-L-rhamnonate <=> 2,4-Diketo-3-deoxy-L-fuconate. 2-Dehydro-3-deoxy-L-rhamnonate + NAD+ <=> 2,4-Diketo-3-deoxy-L-fuconate + NADH + H+ (R11339, EC 1.1.1.401). Catalysed by 2-dehydro-3-deoxy-L-rhamnonate dehydrogenase (NAD+): fabG_5 (PPGU19_036630).
epsilon-Caprolactone <=> 6-Hydroxyhexanoic acid. epsilon-Caprolactone + H2O <=> 6-Hydroxyhexanoic acid (R03751, EC 3.1.1.17). Catalysed by gluconolactonase: PPGU19_051270.
4-Hydroxyphenylacetate <=> 3,4-Dihydroxyphenylacetate. 4-Hydroxyphenylacetate + Oxygen + NADH + H+ <=> 3,4-Dihydroxyphenylacetate + NAD+ + H2O (R02698, EC 1.14.14.9). Catalysed by flavin reductase (NADH): hpaC_1 (PPGU19_016530), hpaC_2 (PPGU19_068700).
LL-2,6-Diaminoheptanedioate <=> meso-2,6-Diaminoheptanedioate (R02735, EC 5.1.1.7). Catalysed by diaminopimelate epimerase: dapF (PPGU19_000700).
2-Aminoethylphosphonate <=> Phosphonoacetaldehyde. 2-Aminoethylphosphonate + Pyruvate <=> Phosphonoacetaldehyde + L-Alanine (R04152, EC 2.6.1.37). Catalysed by 2-aminoethylphosphonate-pyruvate transaminase: phnW_1 (PPGU19_045450), phnW_2 (PPGU19_058750), phnW_3 (PPGU19_073040).
O-Phospho-L-serine <=> 3-Phosphonooxypyruvate. O-Phospho-L-serine + 2-Oxoglutarate <=> 3-Phosphonooxypyruvate + L-Glutamate (R04173, EC 2.6.1.52). Catalysed by phosphoserine aminotransferase: serC-1 (PPGU19_008930).
2,3,4,5-Tetrahydrodipicolinate <=> (2S,4S)-4-Hydroxy-2,3,4,5-tetrahydrodipicolinate. 2,3,4,5-Tetrahydrodipicolinate + NAD+ + H2O <=> (2S,4S)-4-Hydroxy-2,3,4,5-tetrahydrodipicolinate + NADH + H+ (R04198, EC 1.17.1.8). Catalysed by 4-hydroxy-tetrahydrodipicolinate reductase: dapB (PPGU19_029630).
2,3,4,5-Tetrahydrodipicolinate <=> (2S,4S)-4-Hydroxy-2,3,4,5-tetrahydrodipicolinate. 2,3,4,5-Tetrahydrodipicolinate + NADP+ + H2O <=> (2S,4S)-4-Hydroxy-2,3,4,5-tetrahydrodipicolinate + NADPH + H+ (R04199, EC 1.17.1.8). Catalysed by 4-hydroxy-tetrahydrodipicolinate reductase: dapB.
2,3,4,5-Tetrahydrodipicolinate <=> N-Succinyl-2-L-amino-6-oxoheptanedioate. Succinyl-CoA + 2,3,4,5-Tetrahydrodipicolinate + H2O <=> CoA + N-Succinyl-2-L-amino-6-oxoheptanedioate (R04365, EC 2.3.1.117). Catalysed by 2,3,4,5-tetrahydropyridine-2,6-dicarboxylate N-succinyltransferase: dapD (PPGU19_014440).
N-Succinyl-LL-2,6-diaminoheptanedioate <=> N-Succinyl-2-L-amino-6-oxoheptanedioate. N-Succinyl-LL-2,6-diaminoheptanedioate + 2-Oxoglutarate <=> N-Succinyl-2-L-amino-6-oxoheptanedioate + L-Glutamate (R04475, EC 2.6.1.17). Catalysed by acetylornithine/N-succinyldiaminopimelate aminotransferase: argD (PPGU19_007290).
4-Carboxy-4-hydroxy-2-oxoadipate <=> (1E,3E)-4-Hydroxybuta-1,3-diene-1,2,4-tricarboxylate. 4-Carboxy-4-hydroxy-2-oxoadipate <=> (1E)-4-Oxobut-1-ene-1,2,4-tricarboxylate + H2O (R04478, EC 4.2.1.83). Catalysed by 4-oxalmesaconate hydratase: fldW_1 (PPGU19_048850), fldW_2 (PPGU19_061380).
Ethanol <=> Acetaldehyde. Ethanol + 2 Ferricytochrome c <=> 2 Ferrocytochrome c + Acetaldehyde + 2 H+ (R05198, EC 1.1.2.8). Catalysed by alcohol dehydrogenase (cytochrome c): exaA (PPGU19_073750).
2-Chloroethanol <=> Chloroacetaldehyde. 2-Chloroethanol + 2 Ferricytochrome c <=> Chloroacetaldehyde + 2 Ferrocytochrome c + 2 H+ (R05285, EC 1.1.2.8). Catalysed by alcohol dehydrogenase (cytochrome c): exaA.
3-(2,3-Dihydroxyphenyl)propanoate <=> 2-Hydroxy-6-oxonona-2,4-diene-1,9-dioate. 3-(2,3-Dihydroxyphenyl)propanoate + Oxygen <=> 2-Hydroxy-6-oxonona-2,4-diene-1,9-dioate (R04376, EC 1.13.11.16). Catalysed by 2,3-dihydroxyphenylpropionate 1,2-dioxygenase: mhpB.
4-Chlorocatechol <=> 3-Chloro-cis,cis-muconate. 4-Chlorocatechol + Oxygen <=> 3-Chloro-cis,cis-muconate (R04258, EC 1.13.11.1). Catalysed by catechol 1,2-dioxygenase: catA.
Lactoyl-CoA <=> (S)-Lactate. Lactoyl-CoA + Acetate <=> (S)-Lactate + Acetyl-CoA (R05508, EC 2.8.3.1). Catalysed by propionate CoA-transferase: PPGU19_052620.
Phenylacetonitrile <=> 2-Phenylacetamide. Phenylacetonitrile + H2O <=> 2-Phenylacetamide (R07854, EC 4.2.1.84). Catalysed by nitrile hydratase subunit beta: nthB.
Bromoxynil <=> 3,5-Dibromo-4-hydroxybenzamide. Bromoxynil + H2O <=> 3,5-Dibromo-4-hydroxybenzamide (R07780, EC 4.2.1.84). Catalysed by nitrile hydratase subunit beta: nthB.
Benzonitrile <=> Benzamide. Benzonitrile + H2O <=> Benzamide (R05596, EC 4.2.1.84). Catalysed by nitrile hydratase subunit beta: nthB.
2-Fluorobenzoate <=> 2-Fluorocyclohexadiene-cis,cis-1,2-diol-1-carboxylate. 2-Fluorobenzoate + NADH + H+ + Oxygen <=> 2-Fluorocyclohexadiene-cis,cis-1,2-diol-1-carboxylate + NAD+ (R08100, EC 1.14.12.10). Catalysed by benzoate/toluate 1,2-dioxygenase subunit alpha: benA; benzoate/toluate 1,2-dioxygenase subunit beta: benB.
2-Fluorobenzoate <=> 6-Fluorocyclohexadiene-cis,cis-1,2-diol-1-carboxylate. 2-Fluorobenzoate + NADH + H+ + Oxygen <=> 6-Fluorocyclohexadiene-cis,cis-1,2-diol-1-carboxylate + NAD+ (R08101, EC 1.14.12.10). Catalysed by benzoate/toluate 1,2-dioxygenase subunit alpha: benA; benzoate/toluate 1,2-dioxygenase subunit beta: benB.
3-Fluorocatechol <=> 2-Fluoro-cis,cis-muconate. 3-Fluorocatechol + Oxygen <=> 2-Fluoro-cis,cis-muconate (R08114, EC 1.13.11.1). Catalysed by catechol 1,2-dioxygenase: catA.
4-Fluorocatechol <=> 3-Fluoro-cis,cis-muconate. 4-Fluorocatechol + Oxygen <=> 3-Fluoro-cis,cis-muconate (R08115, EC 1.13.11.1). Catalysed by catechol 1,2-dioxygenase: catA.
3-Fluorobenzoate <=> 3-Fluorocyclohexadiene-cis,cis-1,2-diol-1-carboxylate. 3-Fluorobenzoate + NADH + Oxygen + H+ <=> 3-Fluorocyclohexadiene-cis,cis-1,2-diol-1-carboxylate + NAD+ (R08108, EC 1.14.12.10). Catalysed by benzoate/toluate 1,2-dioxygenase subunit alpha: benA; benzoate/toluate 1,2-dioxygenase subunit beta: benB.
3-Fluorocyclohexadiene-cis,cis-1,2-diol-1-carboxylate <=> 3-Fluorocatechol. 3-Fluorocyclohexadiene-cis,cis-1,2-diol-1-carboxylate + NAD+ <=> 3-Fluorocatechol + NADH + CO2 + H+ (R08111, EC 1.3.1.25). Catalysed by dihydroxycyclohexadiene carboxylate dehydrogenase: benD.
3-Fluorobenzoate <=> 5-Fluorocyclohexadiene-cis,cis-1,2-diol-1-carboxylate. 3-Fluorobenzoate + NADH + H+ + Oxygen <=> 5-Fluorocyclohexadiene-cis,cis-1,2-diol-1-carboxylate + NAD+ (R08109, EC 1.14.12.10). Catalysed by benzoate/toluate 1,2-dioxygenase subunit alpha: benA; benzoate/toluate 1,2-dioxygenase subunit beta: benB.
5-Fluorocyclohexadiene-cis,cis-1,2-diol-1-carboxylate <=> 4-Fluorocatechol. 5-Fluorocyclohexadiene-cis,cis-1,2-diol-1-carboxylate + NAD+ <=> 4-Fluorocatechol + NADH + CO2 + H+ (R08112, EC 1.3.1.25). Catalysed by dihydroxycyclohexadiene carboxylate dehydrogenase: benD.
4-Fluorobenzoate <=> 4-Fluorocyclohexadiene-cis,cis-1,2-diol-1-carboxylate. 4-Fluorobenzoate + NADH + H+ + Oxygen <=> 4-Fluorocyclohexadiene-cis,cis-1,2-diol-1-carboxylate + NAD+ (R08110, EC 1.14.12.10). Catalysed by benzoate/toluate 1,2-dioxygenase subunit alpha: benA; benzoate/toluate 1,2-dioxygenase subunit beta: benB.
4-Fluorocyclohexadiene-cis,cis-1,2-diol-1-carboxylate <=> 4-Fluorocatechol. 4-Fluorocyclohexadiene-cis,cis-1,2-diol-1-carboxylate + NAD+ <=> 4-Fluorocatechol + NADH + CO2 + H+ (R08113, EC 1.3.1.25). Catalysed by dihydroxycyclohexadiene carboxylate dehydrogenase: benD.
Tetrachlorocatechol <=> Tetrachloro-cis,cis-muconate. Tetrachlorocatechol + Oxygen <=> Tetrachloro-cis,cis-muconate (R09134, EC 1.13.11.1). Catalysed by catechol 1,2-dioxygenase: catA.
1D-chiro-Inositol <=> 1-Keto-D-chiro-inositol. 1D-chiro-Inositol + NAD+ <=> 1-Keto-D-chiro-inositol + NADH + H+ (R09951, EC 1.1.1.369). Catalysed by myo-inositol 2-dehydrogenase / D-chiro-inositol 1-dehydrogenase: PPGU19_011000.

Other genes on the map
prpB_1 (PPGU19_055990): methylisocitrate lyase [K03417; EC 4.1.3.30]
prpB_2 (PPGU19_068820): methylisocitrate lyase [K03417; EC 4.1.3.30]

Modules complete in this genome
Pentose phosphate pathway, non-oxidative phase, fructose-6P => ribose-5P (M00007)
Dissimilatory nitrate reduction, nitrate => ammonia (M00530)
Methylcitrate cycle (M00982)
